Sulfur metabolism in Escherichia coli MS 115 1
Subsystem of AGORA2 Escherichia coli MS 115 1, a genome-scale metabolic model of Escherichia coli MS 115 1, version 2.01. It holds 13 reactions and 21 genes.

1. S-Alkyl-L-cysteine S-oxide alkyl-sulfenate-lyase (ACOASL)
   S-Alkyl-L-cysteine S-oxide <-> 2-aminoacrylic acid + Alkyl sulfenate  (cytosol)
   Genes: WP_001295517.1 or HMPREF9540_RS19015

2. Adenosine phosphosulfate reductase (Menaquinol) (APSRmq), EC 1.8.4.8
   Menaquinol 8 + Phosphoadenosine phosphosulfate -> 2 H+ + Menaquinone 8 + adenosine 3,5-bismonophosphate(4-) + Sulfite  (cytosol)
   Genes: 749537.3.4822_12.peg

3. sulfite reductase (NADPH2) (SULRi), EC 1.8.1.2
   5 H+ + 3 NADPH + Sulfite -> 3 H2O + Hydrogen sulfide + 3 NADP+  (cytosol)
   Genes: 749537.3.4820_15.peg or 749537.3.4821_14.peg

4. Thiosulfate thiol sulfurtransferase (TSULST)
   2 Reduced glutathione + thiosulfate(2-) <-> Oxidized glutathione + Hydrogen sulfide + Sulfite  (cytosol)
   Genes: WP_000577988.1

5. Thiosulfate Sulfurtransferase (THSFST), EC 2.8.1.1
   hydrogen cyanide + thiosulfate(2-) <-> H+ + Sulfite + thiocyanate  (cytosol)
   Genes: HMPREF9540_RS17575

6. thiol-containing-reductant:hydroperoxide oxidoreductase (H2O2OR)
   2 Aryl thiol + Hydroperoxide <-> H2O + alcohol + Oxidized thiol-containing reductant (R-S-S-R)  (cytosol)
   Genes: WP_001068682.1

7. S-Methyl-3-phospho-1-thio-D-glycerate phosphohydrolase (MPTGPH)
   H2O + S-Methyl-3-phospho-1-thio-D-glycerate <-> H+ + S-Methyl-1-thio-D-glycerate + phosphate  (cytosol)
   Genes: HMPREF9540_RS09050 or WP_000032691.1

8. Sulfoacetaldehyde acetyltransferase (SACALDACT), EC 2.3.3.15
   phosphate + Sulfoacetaldehyde -> Acetyl phosphate + H+ + Sulfite  (cytosol)
   Genes: WP_001285909.1 or HMPREF9540_RS22175

9. Sulfate adenyltransferase (SADT2), EC 2.7.7.4
   ATP + GTP + H2O + sulfate -> 5-adenylyl sulfate(2-) + GDP + phosphate + Diphosphate  (cytosol)
   Genes: (WP_000372108.1 or HMPREF9540_RS09580) and HMPREF9540_RS09575

10. Taurine dioxygenase (TAUDO), EC 1.14.11.17
   2-Oxoglutarate + O2 + Taurine -> Aminoacetaldehyde + CO2 + H+ + Sulfite + Succinate  (cytosol)
   Genes: HMPREF9540_RS22015

11. FMN-dependent monooxygenase taurine (TFMO2)
   Reduced FMN + O2 + Taurine -> Aminoacetaldehyde + FMN + H2O + H+ + Sulfite  (cytosol)
   Genes: HMPREF9540_RS02050 or WP_000055965.1

12. AMP,sulfite:thioredoxin-disulfide oxidoreductase(adenosine-5-phosphosulfate-forming) (PAAMOR), EC 1.8.4.10
   H2O + Phosphoadenosine phosphosulfate + Reduced thioredoxin -> AMP + 2 H+ + phosphate + Sulfite + Oxidized thioredoxin  (cytosol)
   Genes: HMPREF9540_RS00295 and unknown gene

13. Thioredoxin reductase (EC 1.8.1.9) (TRDRr)
   H+ + NADPH + Oxidized thioredoxin <-> NADP+ + Reduced thioredoxin  (cytosol)
   Genes: HMPREF9540_RS01815 or WP_000537403.1